Cardiolipin Biosynthesis CL(i-13:0/a-15:0/i-14:0/i-20:0) (SMP0055744, PW056661)

Organism: Homo sapiens
Category: Disease

Summary:
Cardiolipin (CL) is an important component of the inner mitochondrial membrane where it constitutes about 20% of the total lipid composition. It is essential for the optimal function of numerous enzymes that are involved in mitochondrial energy metabolism. (Wikipedia) Cardiolipin biosynthesis occurs mainly in the mitochondria, but there also exists an alternative synthesis route for CDP-diacylglycerol that takes place in the endoplasmic reticulum. This second route may supplement this pathway. All membrane-localized enzymes are coloured dark green in the image. First, dihydroxyacetone phosphate (or glycerone phosphate) from glycolysis is used by the cytosolic enzyme glycerol-3-phosphate dehydrogenase [NAD(+)] to synthesize sn-glycerol 3-phosphate. Second, the mitochondrial outer membrane enzyme glycerol-3-phosphate acyltransferase esterifies an acyl-group to the sn-1 position of sn-glycerol 3-phosphate to form 1-acyl-sn-glycerol 3-phosphate (lysophosphatidic acid or LPA). Third, the enzyme 1-acyl-sn-glycerol-3-phosphate acyltransferase converts LPA into phosphatidic acid (PA or 1,2-diacyl-sn-glycerol 3-phosphate) by esterifying an acyl-group to the sn-2 position of the glycerol backbone. PA is then transferred to the inner mitochondrial membrane to continue cardiolipin synthesis. Fourth, magnesium-dependent phosphatidate cytidylyltransferase catalyzes the conversion of PA into CDP-diacylglycerol. Fifth, CDP-diacylglycerol--glycerol-3-phosphate 3-phosphatidyltransferase synthesizes phosphatidylglycerophosphate (PGP). Sixth, phosphatidylglycerophosphatase and protein-tyrosine phosphatase dephosphorylates PGP to form phosphatidylglycerol (PG). Last, cardiolipin synthase catalyzes the synthesis of cardiolipin by transferring a phosphatidyl group from a second CDP-diacylglycerol to PG. It requires a divalent metal cation cofactor. Newly synthesized cardiolipins undergo remodeling, a process carried out by the enzyme tafazzin. A mutated tafazzin gene disrupts this post-synthetic remodeling and causes Barth syndrome (BTHS), an X-linked human disease (PMID: 16973164). BTHS patients seem to lack acyl specificity and consequently, many potential cardiolipin species can exist (PMID: 16226238).

Reactions and transport:
1. NADH + Dihydroxyacetone phosphate + Hydrogen Ion => NAD + Glycerol 3-phosphate; catalysed by Glycerol-3-phosphate dehydrogenase [NAD(+)], cytoplasmic (GPD1)
2. Isotridecanoyl-CoA + Glycerol 3-phosphate => Coenzyme A + LPA(i-13:0/0:0); catalysed by Glycerol-3-phosphate acyltransferase 1, mitochondrial (GPAM)
3. LPA(i-13:0/0:0) + Anteisopentadecanoyl-CoA => Coenzyme A + PA(i-13:0/a-15:0); catalysed by 1-acyl-sn-glycerol-3-phosphate acyltransferase epsilon (AGPAT5)
4. Cytidine triphosphate + PA(i-13:0/a-15:0) => CDP-DG(i-13:0/a-15:0) + Pyrophosphate; catalysed by Phosphatidate cytidylyltransferase 2 (CDS2); EC 2.7.7.41
5. CDP-DG(i-13:0/a-15:0) + Glycerol 3-phosphate => PGP(i-13:0/a-15:0) + Cytidine monophosphate; catalysed by CDP-diacylglycerol--glycerol-3-phosphate 3-phosphatidyltransferase, mitochondrial (PGS1); EC 2.7.8.5
6. PGP(i-13:0/a-15:0) + Water => PG(i-13:0/a-15:0) + Phosphate; catalysed by Phosphatidylglycerophosphatase and protein-tyrosine phosphatase 1 (PTPMT1)
7. CDP-DG(i-14:0/i-20:0) + PG(i-13:0/a-15:0) => Cytidine monophosphate + CL(i-13:0/a-15:0/i-14:0/i-20:0); catalysed by Cardiolipin synthase (CRLS1)

Linked pathways:
Glycolysis via Dihydroxyacetone phosphate

Proteins:
Phosphatidate cytidylyltransferase 2 (CDS2, O95674); Cardiolipin synthase (CRLS1, Q9UJA2); CDP-diacylglycerol--glycerol-3-phosphate 3-phosphatidyltransferase, mitochondrial (PGS1, Q32NB8); Glycerol-3-phosphate acyltransferase 1, mitochondrial (GPAM, Q9HCL2); Glycerol-3-phosphate dehydrogenase [NAD(+)], cytoplasmic (GPD1, P21695); Phosphatidylglycerophosphatase and protein-tyrosine phosphatase 1 (PTPMT1, Q8WUK0); 1-acyl-sn-glycerol-3-phosphate acyltransferase epsilon (AGPAT5, Q9NUQ2)

Metabolites:
Anteisopentadecanoyl-CoA; CDP-DG(i-13:0/a-15:0); CDP-DG(i-14:0/i-20:0); CL(i-13:0/a-15:0/i-14:0/i-20:0); Coenzyme A; Cytidine monophosphate; Cytidine triphosphate; Dihydroxyacetone phosphate; Glycerol 3-phosphate; Hydrogen Ion; Isotridecanoyl-CoA; LPA(i-13:0/0:0); NAD; NADH; PA(i-13:0/a-15:0); PG(i-13:0/a-15:0); PGP(i-13:0/a-15:0); Phosphate; Pyrophosphate; Water

References:
PMID 16678169, PMID 21173190, PMID 22409430, PMID 18238778, PMID 16460752, PMID 24549054, PMID 7772607, PMID 14702039, PMID 17974005